One subsystem of SGB_021 (petemeng/metagenomics-best-practices), a genome-scale metabolic model of an organism or community that the file does not name: 3 reactions and 3 genes.

1. 3-oxoadipate:NAD+ oxidoreductase, EC 1.3.1.32
   H+ + NADH + Maleylacetate => NAD + 3-Oxoadipate  (cytosol)
   Genes: SGB_021__k141_1197_15 or SGB_021__k141_40548_2 or SGB_021__k141_45155_50

2. 3-oxoadipate:NADP+ oxidoreductase, EC 1.3.1.32
   H+ + NADPH + Maleylacetate => NADP + 3-Oxoadipate  (cytosol)
   Genes: SGB_021__k141_1197_15 or SGB_021__k141_40548_2 or SGB_021__k141_45155_50

3. maleylacetate reductase, EC 1.3.1.32
   H+ + NADH + 5-Methylmaleylacetate => NAD + 2-Methyl-3-oxoadipate  (cytosol)
   Genes: SGB_021__k141_1197_15 or SGB_021__k141_40548_2 or SGB_021__k141_45155_50

Subsystem: 4-chlorocatechol degradation